One subsystem of 2016_06_29_EIs (marichards/methanococcus), a genome-scale metabolic model of an organism or community that the file does not name: 8 reactions and 7 genes.

- NH3 + Chorismate → H+ + H2O + Pyruvate + Anthranilate in the cytosol. Chorismate pyruvate-lyase (amino-accepting) (EC 4.1.3.27), encoded by MMP1006 and MMP1005.
- PRPP + Anthranilate → PPi + N-5-phosphoribosyl-anthranilate in the cytosol. N-(5-Phospho-D-ribosyl)anthranilate:pyrophosphate (EC 2.4.2.18), encoded by MMP1007.
- N-5-phosphoribosyl-anthranilate ⇌ 1-(2-carboxyphenylamino)-1-deoxyribulose 5-phosphate in the cytosol. N-(5-Phospho-beta-D-ribosyl)anthranilate ketol-isomerase (EC 5.3.1.24), encoded by MMP1004.
- H+ + 1-(2-carboxyphenylamino)-1-deoxyribulose 5-phosphate → CO2 + H2O + Indoleglycerol phosphate in the cytosol. 1-(2-Carboxyphenylamino)-1-deoxy-D-ribulose-5-phosphate (EC 4.1.1.48), encoded by MMP1008.
- Indoleglycerol phosphate ⇌ Glyceraldehyde3-phosphate + indol in the cytosol. (1S,2R)-1-C-(indol-3-yl)glycerol 3-phosphate (EC 4.1.2.8, 4.2.1.20), encoded by MMP1002 and MMP1003.
- L-Serine + indol → H2O + L-Tryptophan in the cytosol. L-Serine hydro-lyase (adding indoleglycerol-phosphate) (EC 4.2.1.20), encoded by MMP1002 and MMP1003.
- L-Serine + Indoleglycerol phosphate → H2O + Glyceraldehyde3-phosphate + L-Tryptophan in the cytosol. L-Serine hydro-lyase (adding indoleglycerol-phosphate) (EC 4.2.1.20), encoded by MMP1002 and MMP1003.
- L-Glutamine + Chorismate → H+ + L-Glutamate + Pyruvate + Anthranilate in the cytosol. Chorismate pyruvate-lyase (amino-accepting) (EC 4.1.3.27), encoded by MMP1006 and MMP1005.

Subsystem: Tryptophan Synthesis